Benzoate degradation - Psychrobacter sp. KH172YL61
KEGG pathway pky00362
Organism: Psychrobacter sp. KH172YL61 (Prokaryotes > Bacteria > other Gammaproteobacteria > Psychrobacter)
The steps and any description are KEGG's general ones. This genome's genes are matched to them by orthology.
Class: Metabolism > Xenobiotics biodegradation and metabolism

Reactions
* Cyclohexane-1-carboxylate => trans-4-Hydroxycyclohexanecarboxylate. Cyclohexane-1-carboxylate + 2 Reduced ferredoxin + Oxygen + 2 H+ <=> trans-4-Hydroxycyclohexanecarboxylate + 2 Oxidized ferredoxin + H2O (R13327, EC 1.14.15.40). Catalysed by ferredoxin, 2Fe-2S: PKHYL_27780.
* 3-Oxoadipyl-CoA => Succinyl-CoA + Acetyl-CoA. Succinyl-CoA + Acetyl-CoA <=> CoA + 3-Oxoadipyl-CoA (R00829, EC 2.3.1.16). Catalysed by acetyl-CoA acyltransferase: fadA_2 (PKHYL_36500).
* 2-Carboxy-2,5-dihydro-5-oxofuran-2-acetate <=> 2-Oxo-2,3-dihydrofuran-5-acetate. 2-Carboxy-2,5-dihydro-5-oxofuran-2-acetate <=> 2-Oxo-2,3-dihydrofuran-5-acetate + CO2 (R03470, EC 4.1.1.44). Catalysed by 4-carboxymuconolactone decarboxylase: pcaC (PKHYL_13050).
* 3-Oxopimeloyl-CoA => Glutaryl-CoA. 3-Oxopimeloyl-CoA + CoA <=> Glutaryl-CoA + Acetyl-CoA (R05586, EC 2.3.1.16). Catalysed by acetyl-CoA acyltransferase: fadA_2.
* Glutaryl-CoA => Crotonoyl-CoA. Glutaryl-CoA + Electron-transferring flavoprotein <=> Crotonoyl-CoA + Reduced electron-transferring flavoprotein + CO2 (R02488, EC 1.3.8.6). Catalysed by glutaryl-CoA dehydrogenase: PKHYL_14300.
* (S)-3-Hydroxybutanoyl-CoA => Acetoacetyl-CoA. (S)-3-Hydroxybutanoyl-CoA + NADP+ <=> Acetoacetyl-CoA + NADPH + H+ (R01976, EC 1.1.1.157). Catalysed by 3-hydroxybutyryl-CoA dehydrogenase: dcaH (PKHYL_21380).
* Acetoacetyl-CoA => Acetyl-CoA. 2 Acetyl-CoA <=> CoA + Acetoacetyl-CoA (R00238, EC 2.3.1.16, 2.3.1.9). Catalysed by acetyl-CoA C-acetyltransferase: PKHYL_04480, fadA_1 (PKHYL_15130); acetyl-CoA acyltransferase: fadA_2.
